One subsystem of reduced_model_S40 (LewisLabUCSD/iCHO3K), a genome-scale metabolic model of an organism or community that the file does not name: 35 reactions and 32 genes.

reaction | equation | compartment | EC | gene rule | PMID
5-dehydro-D-gluconate reductase | nicotinamide adenine dinucleotide phosphate + d-gluconate <=> proton + nicotinamide adenine dinucleotide phosphate - reduced + 5-dehydro-d-gluconate | cytosol | 1.1.1, 1.1.1.69 | - | -
GapFill-R01738 | nicotinamide adenine dinucleotide + d-gluconate <=> proton + nicotinamide adenine dinucleotide - reduced + 5-dehydro-d-gluconate | cytosol | - | Akr1b1 or Akr1b8 | -
arabinose reductase | proton + nicotinamide adenine dinucleotide phosphate - reduced + l-arabinose => nicotinamide adenine dinucleotide phosphate + l arabinitol c5h12o5 | cytosol | 1.1.1.2, 1.1.1.21 | Akr1b8 or Akr1b1 or LOC100757262 or LOC100758120 | -
L-arabinitol 4-dehydrogenase | nicotinamide adenine dinucleotide + l arabinitol c5h12o5 <=> proton + nicotinamide adenine dinucleotide - reduced + l-xylulose | cytosol | 1.1.1.12 | - | -
xylulose reductase | proton + nicotinamide adenine dinucleotide phosphate - reduced + l-xylulose <=> nicotinamide adenine dinucleotide phosphate + xylitol c5h12o5 | cytosol | 1.1.1.10 | Dcxr | -
Xylitol:NADP+ Oxidoreductase | proton + nicotinamide adenine dinucleotide phosphate - reduced + aldehydo-d-xylose <=> nicotinamide adenine dinucleotide phosphate + xylitol c5h12o5 | cytosol | - | Akr1b1 or Akr1b8 or LOC100757262 or LOC100758120 | -
xylitol dehydrogenase (D-xyulose-forming) | nicotinamide adenine dinucleotide + xylitol c5h12o5 <=> proton + nicotinamide adenine dinucleotide - reduced + d-xylulose | cytosol | - | - | -
Gluconokinase | atp c10h12n5o13p3 [cytosol] + d-gluconate [cytosol] <=> proton [cytosol] + adp c10h12n5o10p2 [cytosol] + 6-phospho-d-gluconate [endoplasmic reticulum] | several | - | Idnk or LOC103158792 | -
phosphogluconate dehydrogenase, endoplasmic reticulum | 6-phospho-d-gluconate + nicotinamide adenine dinucleotide phosphate => co2 + nicotinamide adenine dinucleotide phosphate - reduced + d-ribulose 5-phosphate(2-) | endoplasmic reticulum | 1.1.1.351, 1.1.1.44 | Pgd | -
D-Ribose-5-phosphate ketol-isomerase Pentose phosphate pathway EC:5.3.1.6 | alpha-d-ribose 5-phosphate <=> d-ribulose 5-phosphate(2-) | endoplasmic reticulum | 5.3.1.6 | LOC100763768 or Rpia or LOC100774704 | -
Deoxyribokinase | atp c10h12n5o13p3 + deoxyribose c5h10o4 => proton + adp c10h12n5o10p2 + 2-deoxy-d-ribose 5-phosphate | cytosol | 2.7.1.15 | Rbks | -
deoxyribose-phosphate aldolase | 2-deoxy-d-ribose 5-phosphate => acetaldehyde + glyceraldehyde 3-phosphate | cytosol | 4.1.2.4 | Dera | -
transaldolase | glyceraldehyde 3-phosphate + sedoheptulose 7-phosphate <=> d-fructose 6-phosphate + d-erythrose 4-phosphate | cytosol | 2.2.1.2 | Taldo1 or LOC100773203 | -
transketolase | d-xylulose 5-phosphate(2-) + d-erythrose 4-phosphate <=> d-fructose 6-phosphate + glyceraldehyde 3-phosphate | cytosol | 2.2.1.1 | Tktl1 or Tkt or Tktl2 | -
transketolase | alpha-d-ribose 5-phosphate + d-xylulose 5-phosphate(2-) <=> glyceraldehyde 3-phosphate + sedoheptulose 7-phosphate | cytosol | 2.2.1.1 | Tktl1 or Tkt or Tktl2 | -
2-Deoxy-D-ribose 1-phosphate 1,5-phosphomutase Pentose phosphate pathway EC:5.4.2.7 | 2-deoxy-d-ribose 1-phosphate <=> 2-deoxy-d-ribose 5-phosphate | cytosol | - | Pgm2 | -
glucose-6-phosphate dehydrogenase, endoplasmic reticulum | d-glucose 6-phosphate + nicotinamide adenine dinucleotide <=> proton + 6-phospho-d-glucono-1,5-lactone + nicotinamide adenine dinucleotide - reduced | endoplasmic reticulum | - | H6pd or G6pd | -
glucose 6-phosphate dehydrogenase, endoplasmic reticulum | d-glucose 6-phosphate + nicotinamide adenine dinucleotide phosphate <=> proton + 6-phospho-d-glucono-1,5-lactone + nicotinamide adenine dinucleotide phosphate - reduced | endoplasmic reticulum | - | H6pd or G6pd | -
6-phosphogluconolactonase, endoplasmic reticulum | h2o + 6-phospho-d-glucono-1,5-lactone => proton + 6-phospho-d-gluconate | endoplasmic reticulum | 3.1.1.31 | H6pd | -
Glucose 6-Phosphate Dehydrogenase | 3 nicotinamide adenine dinucleotide phosphate + 3 d-glucose 6-phosphate => 3 proton + 3 nicotinamide adenine dinucleotide phosphate - reduced + 3 6-phospho-d-glucono-1,5-lactone | cytosol | 1.1.1.363, 1.1.1.49 | G6pd | -
6-phosphogluconolactonase | h2o + 6-phospho-d-glucono-1,5-lactone => proton + 6-phospho-d-gluconate | cytosol | 3.1.1.31 | Pgls | -
GAUGE-R10221 | nicotinamide adenine dinucleotide + 6-phospho-d-gluconate <=> nicotinamide adenine dinucleotide - reduced + co2 + d-ribulose 5-phosphate(2-) | cytosol | - | Pgd | -
ribulose 5-phosphate 3-epimerase | d-ribulose 5-phosphate(2-) <=> d-xylulose 5-phosphate(2-) | cytosol | 5.1.3.1 | Rpe | -
ribose-5-phosphate isomerase | alpha-d-ribose 5-phosphate <=> d-ribulose 5-phosphate(2-) | cytosol | 5.3.1.6 | LOC100763768 or Rpia or LOC100774704 | -
phosphogluconate dehydrogenase | nicotinamide adenine dinucleotide phosphate + 6-phospho-d-gluconate => co2 + nicotinamide adenine dinucleotide phosphate - reduced + d-ribulose 5-phosphate(2-) | cytosol | 1.1.1.351, 1.1.1.44 | Pgd | -
L-gulonate 3-dehydrogenase | nicotinamide adenine dinucleotide + l-gulonate <=> proton + nicotinamide adenine dinucleotide - reduced + 3-dehydro-l-gulonate | cytosol | 1.1.1.45 | Cryl1 | -
dehydro-L-gulonate decarboxylase | proton + 3-dehydro-l-gulonate => co2 + l-xylulose | cytosol | 4.1.1.34 | - | -
gulonate dehydrogenase, endoplasmic reticulum | proton + nicotinamide adenine dinucleotide phosphate - reduced + d-glucuronate <=> nicotinamide adenine dinucleotide phosphate + l-gulonate | endoplasmic reticulum | 1.1.1.19, 1.1.1.2 | Akr1a1 | -
phosphopentomutase | alpha-d-ribose 1-phosphate <=> alpha-d-ribose 5-phosphate | cytosol | 5.4.2, 5.4.2.2, 5.4.2.7 | Pgm1 or Pgm2 | -
phosphoribosylpyrophosphate synthetase | atp c10h12n5o13p3 + alpha-d-ribose 5-phosphate <=> amp c10h12n5o7p + proton + 5-phospho-alpha-d-ribose 1-diphosphate | cytosol | 2.7.6.1 | Prps2 or LOC100759137 or Prps1 or LOC100762070 | -
Ribitol:NAD+ 2-oxidoreductase Pentose and glucuronate interconversions EC:1.1.1.56 | proton + nicotinamide adenine dinucleotide - reduced + d-ribose <=> nicotinamide adenine dinucleotide + ribitol | cytosol | 1.1.1.21 | - | -
GapFill-R01895 | nicotinamide adenine dinucleotide + ribitol <=> proton + nicotinamide adenine dinucleotide - reduced + d-ribulose | cytosol | - | Sord | -
D-ribulokinase | atp c10h12n5o13p3 + d-ribulose => proton + adp c10h12n5o10p2 + d-ribulose 5-phosphate(2-) | cytosol | - | Fggy | -
ribokinase | atp c10h12n5o13p3 + d-ribose => proton + adp c10h12n5o10p2 + alpha-d-ribose 5-phosphate | cytosol | 2.7.1.15 | Rbks | -
Gluconokinase | atp c10h12n5o13p3 + d-gluconate => proton + adp c10h12n5o10p2 + 6-phospho-d-gluconate | cytosol | - | Idnk or LOC103158792 | -

Genes: Akr1b8, Akr1b1, LOC100757262, LOC100758120, Idnk, LOC103158792, Rbks, Dera, H6pd, G6pd, Sord, Pgd, Cryl1, Akr1a1, Pgls, Pgm1, Pgm2, Prps2, LOC100759137, Prps1, LOC100762070, LOC100763768, Rpia, LOC100774704, Fggy, Rpe, Taldo1, LOC100773203, Tktl1, Tkt, Tktl2, Dcxr

Subsystem: PENTOSE PHOSPHATE PATHWAY